Ubiquinone and other terpenoid-quinone biosynthesis in an organism or community that the file does not name
Subsystem of Ochrobactrum_A_rhizosphaerae_MAG_02__testmultiplegenomes.RAST.fbamodel (TheMEMOLab/SalmonMicrobialGenomeAtlas_SMGA), a genome-scale metabolic model of an organism or community that the file does not name. It holds 13 reactions and 13 genes.
The model file names no subsystems; reactions are grouped by the subsystem or pathway that their identifiers have in BiGG, VMH, KEGG or MetaCyc, so a group may be only a fragment of its pathway.

1. L-Tyrosine:2-oxoglutarate aminotransferase, EC 2.6.1.1, 2.6.1.5, 2.6.1.57
   2-Oxoglutarate + L-Tyrosine <=> L-Glutamate + p-hydroxyphenylpyruvate  (cytosol_0)
   Genes: (Ochrobactrum_A_rhizosphaerae_MAG_02__testmultiplegenomes.RAST.CDS.1123 or Ochrobactrum_A_rhizosphaerae_MAG_02__testmultiplegenomes.RAST.CDS.3207 or Ochrobactrum_A_rhizosphaerae_MAG_02__testmultiplegenomes.RAST.CDS.1144 or Ochrobactrum_A_rhizosphaerae_MAG_02__testmultiplegenomes.RAST.CDS.551 or Ochrobactrum_A_rhizosphaerae_MAG_02__testmultiplegenomes.RAST.CDS.2791 or Ochrobactrum_A_rhizosphaerae_MAG_02__testmultiplegenomes.RAST.CDS.49 or Ochrobactrum_A_rhizosphaerae_MAG_02__testmultiplegenomes.RAST.CDS.282) or ((Ochrobactrum_A_rhizosphaerae_MAG_02__testmultiplegenomes.RAST.CDS.974 or Ochrobactrum_A_rhizosphaerae_MAG_02__testmultiplegenomes.RAST.CDS.2567) and (Ochrobactrum_A_rhizosphaerae_MAG_02__testmultiplegenomes.RAST.CDS.2567 or Ochrobactrum_A_rhizosphaerae_MAG_02__testmultiplegenomes.RAST.CDS.974))

2. S adenosyl L methionine 3 all trans octaprenylbenzene 1 2 diol 2 O methyltransferase, EC 2.1.1.222
   S-Adenosyl-L-methionine + 2-Octaprenyl-6-hydroxyphenol <=> S-Adenosyl-homocysteine + H+ + 2-Octaprenyl-6-methoxyphenol  (cytosol_0)
   Genes: Ochrobactrum_A_rhizosphaerae_MAG_02__testmultiplegenomes.RAST.CDS.2299 or Ochrobactrum_A_rhizosphaerae_MAG_02__testmultiplegenomes.RAST.CDS.2299

3. 3-demethylubiquinone-9 3-o-methyltransferase, EC 2.1.1.64
   S-Adenosyl-L-methionine + 2-Octaprenyl-3-methyl-5-hydroxy-6-methoxy-1,4-benzoquinone <=> S-Adenosyl-homocysteine + H+ + Ubiquinone-8  (cytosol_0)
   Genes: Ochrobactrum_A_rhizosphaerae_MAG_02__testmultiplegenomes.RAST.CDS.2299 or Ochrobactrum_A_rhizosphaerae_MAG_02__testmultiplegenomes.RAST.CDS.2299

4. rxn03396, EC 1.14.13.-
   NADPH + O2 + 2-Octaprenyl-6-methoxyphenol => H2O + NADP + H+ + 2-Octaprenyl-6-methoxy-1,4-benzoquinone  (cytosol_0)
   Genes: Ochrobactrum_A_rhizosphaerae_MAG_02__testmultiplegenomes.RAST.CDS.3723

5. rxn03397_c0, EC 2.1.1.201
   S-Adenosyl-L-methionine + 2-Octaprenyl-6-methoxy-1,4-benzoquinone => 2-Octaprenyl-3-methyl-6-methoxy-1,4-benzoquinone + H+ + S-Adenosyl-homocysteine  (cytosol_0)
   Genes: unknown gene

6. 2 Octaprenyl 3 methyl 6 methoxy 1 4 benzoquinone NADPH2 oxygen oxidoreductase, EC 1.14.13.-
   NADPH + O2 + H+ + 2-Octaprenyl-3-methyl-6-methoxy-1,4-benzoquinone => H2O + NADP + 2-Octaprenyl-3-methyl-5-hydroxy-6-methoxy-1,4-benzoquinone  (cytosol_0)
   Genes: Ochrobactrum_A_rhizosphaerae_MAG_02__testmultiplegenomes.RAST.CDS.448

7. chorismate pyruvate-lyase (4-hydroxybenzoate-forming), EC 4.1.3.40
   Chorismate => Pyruvate + 4-Hydroxybenzoate  (cytosol_0)
   Genes: unknown gene

8. solanesyl-diphosphate:4-hydroxybenzoate nonaprenyltransferase, EC 2.5.1.39
   4-Hydroxybenzoate + Solanesyl diphosphate => PPi + H+ + Nonaprenyl-4-hydroxybenzoate  (cytosol_0)
   Genes: Ochrobactrum_A_rhizosphaerae_MAG_02__testmultiplegenomes.RAST.CDS.3760

9. all trans octaprenyl diphosphate 4 hydroxybenzoate 3 octaprenyltransferase, EC 2.5.1.-, 2.5.1.39
   4-Hydroxybenzoate + Farnesylfarnesylgeraniol => PPi + H+ + 3-Octaprenyl-4-hydroxybenzoate  (cytosol_0)
   Genes: Ochrobactrum_A_rhizosphaerae_MAG_02__testmultiplegenomes.RAST.CDS.3760

10. 3 octaprenyl 4 hydroxybenzoate carboxy lyase, EC 4.1.1.-
   H+ + 3-Octaprenyl-4-hydroxybenzoate => 2-Octaprenylphenol + CO2  (cytosol_0)
   Genes: unknown gene

11. 1R 6R 6 hydroxy 2 succinylcyclohexa 2 4 diene 1 carboxylate hydrolyase 2 succinylbenzoate forming, EC 4.2.1.113
   SHCHC => H2O + Succinylbenzoate  (cytosol_0)
   Genes: unknown gene

12. O-Succinylbenzoate:CoA ligase (AMP-forming), EC 6.2.1.26
   Succinylbenzoate + CoA + ATP => H+ + AMP + Succinylbenzoyl-CoA + PPi  (cytosol_0)
   Genes: unknown gene

13. Chorismate hydroxymutase, EC 5.4.4.2, 5.4.99.6
   Chorismate => Isochorismate  (cytosol_0)
   Genes: unknown gene